Cardiolipin Biosynthesis CL(18:2(9Z,12Z)/20:5(5Z,8Z,11Z,14Z,17Z)/18:0/22:6(4Z,7Z,10Z,13Z,16Z,19Z)) (SMP0658401)

Organism: Rattus norvegicus
Category: Metabolite Pathway / Metabolic

Summary
Cardiolipin (CL) is an important component of the inner mitochondrial membrane where it constitutes about 20% of the total lipid composition. It is essential for the optimal function of numerous enzymes that are involved in mitochondrial energy metabolism (Wikipedia). Cardiolipin biosynthesis occurs mainly in the mitochondria, but there also exists an alternative synthesis route for CDP-diacylglycerol that takes place in the endoplasmic reticulum. This second route may supplement this pathway. All membrane-localized enzymes are coloured dark green in the image. First, dihydroxyacetone phosphate (or glycerone phosphate) from glycolysis is used by the cytosolic enzyme glycerol-3-phosphate dehydrogenase [NAD(+)] to synthesize sn-glycerol 3-phosphate. Second, the mitochondrial outer membrane enzyme glycerol-3-phosphate acyltransferase esterifies an acyl-group to the sn-1 position of sn-glycerol 3-phosphate to form 1-acyl-sn-glycerol 3-phosphate (lysophosphatidic acid or LPA). Third, the enzyme 1-acyl-sn-glycerol-3-phosphate acyltransferase converts LPA into phosphatidic acid (PA or 1,2-diacyl-sn-glycerol 3-phosphate) by esterifying an acyl-group to the sn-2 position of the glycerol backbone. PA is then transferred to the inner mitochondrial membrane to continue cardiolipin synthesis. Fourth, magnesium-dependent phosphatidate cytidylyltransferase catalyzes the conversion of PA into CDP-diacylglycerol. Fifth, CDP-diacylglycerol--glycerol-3-phosphate 3-phosphatidyltransferase synthesizes phosphatidylglycerophosphate (PGP). Sixth, phosphatidylglycerophosphatase and protein-tyrosine phosphatase dephosphorylates PGP to form phosphatidylglycerol (PG). Last, cardiolipin synthase catalyzes the synthesis of cardiolipin by transferring a phosphatidyl group from a second CDP-diacylglycerol to PG. It requires a divalent metal cation cofactor.

References
PMID 15057822, PMID 22673903, PMID 15489334, PMID 15632090